Inorganic Ion Transport and Metabolism in Pseudomonas putida KT2440
Subsystem of KBase model GCF_000007565.2, a genome-scale metabolic model of Pseudomonas putida KT2440. It holds 13 reactions and 25 genes.
The model file names no subsystems; reactions are grouped by the subsystem or pathway that their identifiers have in BiGG, VMH, KEGG or MetaCyc, so a group may be only a fragment of its pathway.

reaction | equation | compartment | EC | gene rule | PMID
nitrite transport in via proton symport, reversible | H+ [extracellular space] + Nitrite [extracellular space] ⇌ H+ [cytosol] + Nitrite [cytosol] | several | - | PP_2092 and PP_3391 | -
Cadmium-translocating P-type ATPase | H2O [cytosol] + ATP [cytosol] + Cd2+ [cytosol] → ADP [cytosol] + Phosphate [cytosol] + H+ [cytosol] + Cd2+ [extracellular space] | several | 3.6.3.3, 3.6.3.46, 3.A.3.-.- | PP_5139 and PP_0041 and PP_0586 | -
FMNH2-dependent monooxygenase (sulfoacetate) | O2 + FMNH2 + Sulfoacetate → H2O + Glyoxalate + FMN + H+ + Sulfite | cytosol | - | PP_3219 and PP_0238 | -
phosphate-transporting ATPase | H2O [cytosol] + ATP [cytosol] + Phosphate [extracellular space] ⇌ ADP [cytosol] + 2 Phosphate [cytosol] + H+ [cytosol] | several | 3.6.3.27, 3.A.1.7.-, 7.3.2.1 | PP_2656 and PP_5328 and PP_2657 and PP_2658 and PP_5326 and PP_5329 and PP_2659 and PP_5327 | -
zinc transport via ABC system | H2O [cytosol] + ATP [cytosol] + Zn2+ [extracellular space] → ADP [cytosol] + Phosphate [cytosol] + Zn2+ [cytosol] + H+ [cytosol] | several | 3.A.1.15.-, 7.2.2.s | PP_0120 and PP_0118 and PP_0117 | -
K(+)-importing ATPase | H2O [cytosol] + ATP [cytosol] + K+ [extracellular space] → ADP [cytosol] + Phosphate [cytosol] + H+ [cytosol] + K+ [cytosol] | several | 3.6.3.10, 3.6.3.12, 7.2.2.d | PP_4160 or PP_4161 or PP_4159 | -
FMN-dependent monooxygenase (taurine) | O2 + Taurine + FMNH2 → H2O + FMN + H+ + Sulfite + Aminoacetaldehyde | cytosol | 1.14.14.5 | PP_3219 and PP_0238 | -
sulfate-transporting ATPase | H2O [cytosol] + ATP [cytosol] + Sulfate [extracellular space] → ADP [cytosol] + Phosphate [cytosol] + Sulfate [cytosol] + H+ [cytosol] | several | 3.6.3.25 | PP_5169 and PP_5170 and PP_5168 and PP_5171 | -
ATP phosphohydrolase (ferric-ion-transporting) | H2O [cytosol] + ATP [cytosol] + fe3 [extracellular space] → ADP [cytosol] + Phosphate [cytosol] + H+ [cytosol] + fe3 [cytosol] | several | 3.6.3.30, 7.2.2.e | - | -
Mercury (Hg+2) ABC transporter | H2O [cytosol] + ATP [cytosol] + Hg2+ [cytosol] → ADP [cytosol] + Phosphate [cytosol] + H+ [cytosol] + Hg2+ [extracellular space] | several | - | PP_5139 and PP_0041 and PP_0586 | -
FMNH2-dependent monooxygenase (ethanesulfonate) | O2 + FMNH2 + ethanesulfonate → H2O + FMN + H+ + Acetaldehyde + Sulfite | cytosol | - | PP_3219 and PP_0238 | -
thiosulfate transport via ABC system | H2O [cytosol] + ATP [cytosol] + H2S2O3 [extracellular space] → ADP [cytosol] + Phosphate [cytosol] + H+ [cytosol] + H2S2O3 [cytosol] | several | 3.6.3.25, 7.3.2.d | PP_5171 or PP_5168 | -
FMNH2-dependent monooxygenase | O2 + FMNH2 + Isethionate → H2O + FMN + H+ + Sulfite + Glycolaldehyde | cytosol | 1.14.14.5 | PP_3219 and PP_0238 | -